Transport in Neisseria gonorrhoeae FA 1090
Subsystem of KBase model GCF_000006845.1, a genome-scale metabolic model of Neisseria gonorrhoeae FA 1090. It holds 23 reactions and 19 genes.
The model file names no subsystems; reactions are grouped by the subsystem or pathway that their identifiers have in BiGG, VMH, KEGG or MetaCyc, so a group may be only a fragment of its pathway.

1. L-methionine R-oxide transport via ABC system
   H2O [cytosol] + ATP [cytosol] + L-methionine R-oxide [extracellular space] => ADP [cytosol] + Phosphate [cytosol] + H+ [cytosol] + L-methionine R-oxide [cytosol]
   Genes: NGO2138 and NGO2139

2. Lead (Pb+2) ABC transporter
   H2O [cytosol] + ATP [cytosol] + Pb [cytosol] => ADP [cytosol] + Phosphate [cytosol] + H+ [cytosol] + Pb [extracellular space]
   Genes: NGO0579

3. phosphate ABC transporter permease protein
   PPi [cytosol] + H+ [cytosol] => PPi [extracellular space] + H+ [extracellular space]
   Genes: NGO1581

4. salicin transport via PEP:Pyr PTS
   Phosphoenolpyruvate [cytosol] + Salicin [extracellular space] <=> Pyruvate [cytosol] + Salicin-6P [cytosol]
   Genes: NGO2038

5. Ammonia transport via diffusion
   NH3 [extracellular space] <=> NH3 [cytosol]
   Genes: NGO0198

6. cytochrome oxidase bo3 (ubiquinol-8: 2.5 protons)
   0.5 O2 [cytosol] + 2.5 H+ [cytosol] + Ubiquinol-8 [cytosol] => H2O [cytosol] + 2.5 H+ [extracellular space] + Ubiquinone-8 [cytosol]
   Genes: NGO0923 or (NGO2030 and NGO2029)

7. glycine reversible transport via sodium symport
   Glycine [extracellular space] + Na+ [extracellular space] <=> Glycine [cytosol] + Na+ [cytosol]
   Genes: NGO1290 and NGO1807

8. Mg2+-importing ATPase, EC 3.6.3.2, 7.2.2.m
   H2O [cytosol] + ATP [cytosol] + Mg [extracellular space] => ADP [cytosol] + Phosphate [cytosol] + H+ [cytosol] + Mg [cytosol]

9. Inorganic phosphate transporter, EC 2.A.20.-.-
   Phosphate [extracellular space] + H+ [extracellular space] <=> Phosphate [cytosol] + H+ [cytosol]
   Genes: NGO1581

10. Alanine-Sodium symporter
   L-Alanine [extracellular space] + Na+ [extracellular space] <=> L-Alanine [cytosol] + Na+ [cytosol]
   Genes: NGO1787

11. L-tryptophan transport in via proton symport, EC 2.A.3.1.-
   L-Tryptophan [extracellular space] + H+ [extracellular space] <=> L-Tryptophan [cytosol] + H+ [cytosol]
   Genes: NGO2073

12. L-methionine S-oxide transport via ABC system
   H2O [cytosol] + ATP [cytosol] + L-Methionine S-oxide [extracellular space] => ADP [cytosol] + Phosphate [cytosol] + H+ [cytosol] + L-Methionine S-oxide [cytosol]
   Genes: NGO2138 and NGO2139

13. chlorideion transport out via diffusion
   Cl- [cytosol] <=> Cl- [extracellular space]
   Genes: NGO1195

14. nitrate-transporting ATPase, EC 3.6.3.26, 7.3.2.e
   H2O [cytosol] + ATP [cytosol] + Nitrate [extracellular space] => ADP [cytosol] + Phosphate [cytosol] + H+ [cytosol] + Nitrate [cytosol]
   Genes: NGO1432

15. Hypoxanthine ion-coupled transport
   H+ [extracellular space] + HYXN [extracellular space] <=> H+ [cytosol] + HYXN [cytosol]
   Genes: NGO1527

16. O2 transport via diffusion
   O2 [extracellular space] <=> O2 [cytosol]

17. choline transport via proton symport
   H+ [extracellular space] + Choline [extracellular space] <=> H+ [cytosol] + Choline [cytosol]
   Genes: NGO0529

18. Uracil permease, EC 2.A.40.-.-
   H+ [extracellular space] + Uracil [extracellular space] <=> H+ [cytosol] + Uracil [cytosol]
   Genes: NGO0589

19. CO2 transporter via diffusion
   CO2 [extracellular space] <=> CO2 [cytosol]

20. transport of 4-hydroxybenzyl alcohol [extraorganism-cytosol](passive)
   4-Hydroxy-benzylalcohol [cytosol] => 4-Hydroxy-benzylalcohol [extracellular space]

21. cobalt transport in/out via permease (no H+)
   Co2+ [extracellular space] => Co2+ [cytosol]

22. Copper transport via ABC system
   H2O [cytosol] + ATP [cytosol] + Cu2+ [extracellular space] => ADP [cytosol] + Phosphate [cytosol] + Cu2+ [cytosol] + H+ [cytosol]
   Genes: NGO0579 and NGO0685

23. Copper-transporting ATPase, EC 3.6.3.-, 3.6.3.4, 3.A.3.-.-
   H2O [cytosol] + ATP [cytosol] + Cu2+ [cytosol] => ADP [cytosol] + Phosphate [cytosol] + Cu2+ [extracellular space] + H+ [cytosol]
   Genes: NGO0579 and NGO0685

Genes: NGO2138, NGO2139, NGO0579, NGO1581, NGO2038, NGO0685, NGO0198, NGO0923, NGO2030, NGO2029, NGO1290, NGO1807, NGO1787, NGO2073, NGO1195, NGO1432, NGO1527, NGO0529, NGO0589